biotin biosynthesis I in an organism or community that the file does not name
Subsystem of Psychrobacter_sp_S23_bc19_testmultiplegenomes (TheMEMOLab/SalmonMicrobialGenomeAtlas_SMGA), a genome-scale metabolic model of an organism or community that the file does not name. It holds 8 reactions and 7 genes.
The model file names no subsystems; reactions are grouped by the subsystem or pathway that their identifiers have in BiGG, VMH, KEGG or MetaCyc, so a group may be only a fragment of its pathway.

1. biotin synthase, EC 2.8.1.6
   2 S-Adenosyl-L-methionine + L-Cysteine + Dethiobiotin -> 2 L-Methionine + L-Alanine + Biotin + 2 5'-Deoxyadenosine  (cytosol)
   Genes: Psychrobacter_sp._S23_bc19__testmultiplegenomes.RAST.CDS.161

2. 3 oxo glutaryl acp methyl ester synthase
   Malonyl-[acyl-carrier protein] + Malonyl-acp-methyl-ester <-> CO2 + ACP + 3-Ketoglutaryl-ACP-methyl-ester  (cytosol)
   Genes: Psychrobacter_sp._S23_bc19__testmultiplegenomes.RAST.CDS.115 or Psychrobacter_sp._S23_bc19__testmultiplegenomes.RAST.CDS.22

3. 3 oxo glutaryl acp methyl ester reductase, EC 1.1.1.100
   H+ + NADPH + 3-Ketoglutaryl-ACP-methyl-ester <-> NADP+ + 3-Hydroxyglutaryl-ACP-methyl-ester  (cytosol)
   Genes: Psychrobacter_sp._S23_bc19__testmultiplegenomes.RAST.CDS.2200

4. RXN 11477c, EC 4.2.1.59
   3-Hydroxyglutaryl-ACP-methyl-ester -> H2O + Enoylglutaryl-ACP-methyl-esters  (cytosol)
   Genes: Psychrobacter_sp._S23_bc19__testmultiplegenomes.RAST.CDS.630

5. RXN 11478c, EC 1.3.1.10
   H+ + NADPH + Enoylglutaryl-ACP-methyl-esters <-> NADP+ + Glutaryl-ACP-methyl-esters  (cytosol)
   Genes: Psychrobacter_sp._S23_bc19__testmultiplegenomes.RAST.CDS.1413

6. RXN 11479c, EC 2.3.1.41
   Malonyl-[acyl-carrier protein] + Glutaryl-ACP-methyl-esters -> CO2 + ACP + 3-Ketopimeloyl-ACP-methyl-esters  (cytosol)
   Genes: Psychrobacter_sp._S23_bc19__testmultiplegenomes.RAST.CDS.115

7. 3 oxo pimeloyl acp methyl ester reductase, EC 1.1.1.100
   H+ + NADPH + 3-Ketopimeloyl-ACP-methyl-esters <-> NADP+ + 3-hydroxypimeloyl-ACP-methyl-esters  (cytosol)
   Genes: Psychrobacter_sp._S23_bc19__testmultiplegenomes.RAST.CDS.2334 or Psychrobacter_sp._S23_bc19__testmultiplegenomes.RAST.CDS.2200

8. RXN 11481c, EC 4.2.1.59
   3-hydroxypimeloyl-ACP-methyl-esters -> H2O + Enoylpimeloyl-ACP-methyl-esters  (cytosol)
   Genes: Psychrobacter_sp._S23_bc19__testmultiplegenomes.RAST.CDS.630

Genes: Psychrobacter_sp._S23_bc19__testmultiplegenomes.RAST.CDS.161, Psychrobacter_sp._S23_bc19__testmultiplegenomes.RAST.CDS.2200, Psychrobacter_sp._S23_bc19__testmultiplegenomes.RAST.CDS.630, Psychrobacter_sp._S23_bc19__testmultiplegenomes.RAST.CDS.1413, Psychrobacter_sp._S23_bc19__testmultiplegenomes.RAST.CDS.115, Psychrobacter_sp._S23_bc19__testmultiplegenomes.RAST.CDS.2334, Psychrobacter_sp._S23_bc19__testmultiplegenomes.RAST.CDS.22